Cytoskeleton in muscle cells - Lacinutrix sp. 5H-3-7-4
KEGG pathway lan04820
Organism: Lacinutrix sp. 5H-3-7-4 (Prokaryotes > Bacteria > Bacteroidota > Lacinutrix)
Projected from a reference pathway through KEGG orthologs, so not all of it need apply to this organism.
Only part of this genome's gene assignments is listed here.
Class: Cellular Processes > Cell motility

[Genes]
* Lacal_0382: Enolase [K01689; EC 4.2.1.11]
